Gut microbiome atlas model msp_0245: Arginine and proline metabolism
Organism: Megasphaera massiliensis (metagenomic species pangenome msp_0245)
26 reactions.
The model file names no subsystems; reactions are grouped by the subsystem or pathway that their identifiers have in BiGG, VMH, KEGG or MetaCyc, so a group may be only a fragment of its pathway.

1. L-Arginine amidinohydrolase (rxn00394), EC 3.5.3.1
   H2O + L-Arginine -> Ornithine + Urea  (cytosol)

2. L-Ornithine carboxy-lyase (rxn00470), EC 4.1.1.17
   Ornithine + H+ -> CO2 + Putrescine  (cytosol)

3. Acetyl-CoA:alkane-alpha,omega-diamine N-acetyltransferase (rxn00855), EC 2.3.1.57
   Acetyl-CoA + Putrescine -> CoA + H+ + N-Acetylputrescine  (cytosol)

4. Carbamoyl-phosphate:L-ornithine carbamoyltransferase (rxn01019), EC 2.1.3.3
   Ornithine + Carbamoylphosphate -> Phosphate + 2 H+ + Citrulline  (cytosol)

5. N2-Acetyl-L-ornithine:L-glutamate N-acetyltransferase (rxn01636), EC 2.3.1.35
   L-Glutamate + N-Acetylornithine <-> Ornithine + N-Acetyl-L-glutamate  (cytosol)

6. ATP:N-acetyl-L-glutamate 5-phosphotransferase (rxn01917), EC 2.7.2.8
   ATP + H+ + N-Acetyl-L-glutamate <-> ADP + n-acetylglutamyl-phosphate  (cytosol)

7. N-Acetyl-L-glutamate-5-semialdehyde:NADP+ 5-oxidoreductase (rxn02465), EC 1.2.1.38
   NADP + Phosphate + 2-Acetamido-5-oxopentanoate <-> NADPH + n-acetylglutamyl-phosphate  (cytosol)

8. L-Arginine carboxy-lyase (rxn00405), EC 4.1.1.19
   L-Arginine + H+ -> CO2 + Agmatine  (cytosol)

9. Agmatine iminohydrolase (rxn01029), EC 3.5.3.12
   H2O + Agmatine -> NH3 + N-Carbamoylputrescine  (cytosol)

10. N-Carbamoylputrescine amidohydrolase (rxn00853), EC 3.5.1.53
   H2O + 2 H+ + N-Carbamoylputrescine -> CO2 + NH3 + Putrescine  (cytosol)

11. L-Proline:NAD+ 5-oxidoreductase (rxn00929), EC 1.5.1.2
   NAD + L-Proline <-> NADH + H+ + 1-Pyrroline-5-carboxylate  (cytosol)

12. L-Proline:NADP+ 5-oxidoreductase (rxn00931), EC 1.5.1.2
   NADP + L-Proline <-> NADPH + H+ + 1-Pyrroline-5-carboxylate  (cytosol)

13. Creatinine amidohydrolase (rxn01374), EC 3.5.2.10
   H2O + Creatinine -> Creatine  (cytosol)

14. 4-Aminobutyraldehyde:NAD+ oxidoreductase (rxn01459), EC 1.2.1.3
   H2O + NADP + 4-Aminobutanal -> NADPH + 2 H+ + GABA  (cytosol)

15. 4-(Glutamylamino)butanoate amidohydrolase (rxn05128), EC 3.5.1.94
   H2O + gamma-Glutamyl-GABA <-> L-Glutamate + GABA  (cytosol)

16. ATP:L-glutamate 5-phosphotransferase (rxn00179), EC 2.7.2.11
   ATP + L-Glutamate + H+ <-> ADP + L-Glutamyl 5-phosphate  (cytosol)

17. L-Glutamate-5-semialdehyde:NADP+ 5-oxidoreductase (phosphorylationg) (rxn02373), EC 1.2.1.41
   NADP + Phosphate + L-Glutamate5-semialdehyde <-> NADPH + L-Glutamyl 5-phosphate  (cytosol)

18. Acetyl-CoA:L-glutamate N-acetyltransferase (rxn00192), EC 2.3.1.1
   Acetyl-CoA + L-Glutamate -> CoA + H+ + N-Acetyl-L-glutamate  (cytosol)

19. N2-Acetyl-L-ornithine:2-oxoglutarate aminotransferase (rxn01637), EC 2.6.1.11
   2-Oxoglutarate + N-Acetylornithine <-> L-Glutamate + 2-Acetamido-5-oxopentanoate  (cytosol)

20. 4-aminobutanal:NAD+ 1-oxidoreductase (rxn01851), EC 1.2.1.19, 1.2.1.3
   H2O + NAD + 4-Aminobutanal -> NADH + 2 H+ + GABA  (cytosol)

21. 5-Aminopentanoate:lipoate oxidoreductase (cyclizing) (rxn02029), EC 1.4.1.12, 1.21.4.1
   H+ + D-Proline + Dihydrolipoate -> 5-Aminopentanoate + Lipoate  (cytosol)

22. 4-Guanidinobutanamide amidohydrolase (rxn02275), EC 3.5.1.4
   H2O + 4-Guanidinobutanamide -> NH3 + 4-Guanidinobutanoate  (cytosol)

23. trans-4-Hydroxy-L-proline:NAD+ 5-oxidoreductase (rxn02356), EC 1.5.1.2, 1.5.1.12
   NAD + trans-4-Hydroxy-L-proline <-> NADH + H+ + 3-Hydroxy-L-1-pyrroline-5-carboxylate  (cytosol)

24. trans-4-Hydroxy-L-proline:NADP+ 5-oxidoreductase (rxn02358), EC 1.5.1.2, 1.5.1.12
   NADP + trans-4-Hydroxy-L-proline <-> NADPH + H+ + 3-Hydroxy-L-1-pyrroline-5-carboxylate  (cytosol)

25. N4-Acetylaminobutanal:NAD+ oxidoreductase (rxn03423), EC 1.2.1.3
   H2O + NAD + N4-Acetylaminobutanal -> NADH + 2 H+ + 4-Acetamidobutanoate  (cytosol)

26. carbamoyl-phosphate:N2-acetyl-L-ornithine carbamoyltransferase (rxn05012), EC 2.1.3.9
   Carbamoylphosphate + N-Acetylornithine -> Phosphate + 2 H+ + N-Acetyl-L-citrulline  (cytosol)